One subsystem of AGORA2 Streptococcus agalactiae GB00891, a genome-scale metabolic model of Streptococcus agalactiae GB00891, version 2.01: 16 reactions and 23 genes.

- ATP + Erythritol ⇌ ADP + D-Erythritol 4-phosphate in the cytosol. ATP:erythritol 4-phosphotransferase, encoded by SAG0347_RS111210 or WP_000093530.1.
- beta-D-fructofuranose 2,6-bisphosphate(4-) + H2O → D-Fructose 6-phosphate + phosphate in the cytosol. Fructose-2, 6-Bisphosphate 2-Phosphatase (EC 3.1.3.46), encoded by SAG0347_RS114900.
- ADP + D-Fructose 6-phosphate ⇌ AMP + D-Fructose 1,6-bisphosphate + H+ in the cytosol. ADP:D-fructose-6-phosphate 1-phosphotransferase, encoded by WP_000065861.1 or SAG0347_RS113270.
- D-Fructose 6-phosphate + ITP(3-) ⇌ D-Fructose 1,6-bisphosphate + H+ + IDP(3-) in the cytosol. ITP:D-fructose-6-phosphate 1-phosphotransferase, encoded by SAG0347_RS118670.
- D-Fructose 6-phosphate + phosphate → Acetyl phosphate + D-Erythrose 4-phosphate + H2O in the cytosol. D-Fructose-6-phosphate D-erythrose-4-phosphate-lyase (EC 4.1.2.22), encoded by SAG0347_RS118535.
- D-Mannose 6-phosphate ⇌ D-Fructose 6-phosphate in the cytosol. Mannose-6-Phosphate Isomerase (EC 5.3.1.8), encoded by SAG0347_RS116395 or SAG0347_RS116230 or WP_001294265.1.
- D-Fructose 6-phosphate + UTP → D-Fructose 1,6-bisphosphate + H+ + UDP in the cytosol. UTP:D-Fructose-6-Phosphate 1-Phosphotransferase, encoded by SAG0347_RS118670.
- ATP + L-fucose → ADP + L-Fucose 1-phosphate + H+ in the cytosol. Fucokinase (EC 2.7.1.52), encoded by SAG0347_RS114835 or WP_000640758.1.
- L-Rhamnulose 1-phosphate ⇌ Dihydroxyacetone phosphate + (S)-lactaldehyde in the cytosol. Rhamnulose-1-phosphate aldolase (EC 4.1.2.19), encoded by SAG0347_RS118535.
- D-Fructose 1-phosphate ⇌ Dihydroxyacetone phosphate + D-Glyceraldehyde in the cytosol. D-Fructose 1-Phosphate D-Glyceraldehyde-3-Phosphate-Lyase (EC 4.1.2.13), encoded by SAG0347_RS113230.
- ATP + D-Glyceraldehyde → ADP + Glyceraldehyde 3-phosphate + H+ in the cytosol. Triokinase (EC 2.7.1.28), encoded by SAG0347_RS0110670 or WP_000869897.1 or SAG0347_RS114220.
- H2O + NAD+ + Salicylaldehyde ⇌ 2 H+ + NADH + Salicylic acid, o-Hydroxybenzoic acid in the cytosol. salicylaldehyde:NAD+ oxidoreductase, encoded by WP_000542446.1 or SAG0347_RS112370.
- D-glucose ⇌ D-Fructose in the cytosol. xylose isomerase (EC 5.3.1.5), encoded by SAG0347_RS115525 or QOR44_RS02235 [WP_000148892.1].
- ATP + D-Fructose → ADP + D-Fructose 6-phosphate + H+ in the cytosol. Hexokinase (D-Fructose:ATP) (EC 2.7.1.1, 2.7.1.4), encoded by WP_000164273.1 or SAG0347_RS116400.
- ATP + D-Fructose → ADP + D-Fructose 1-phosphate + H+ in the cytosol. Ketohexokinase (EC 2.7.1.3), encoded by SAG0347_RS112905.
- D-Tagatose 6-phosphate + UTP ⇌ H+ + D-Tagatose 1,6-biphosphate + UDP in the cytosol. UTP:D-Tagatose 6-phosphate 1-phosphotransferase, encoded by SAG0347_RS118670.

Subsystem: Fructose and mannose metabolism